A KEGG organism pathway
Organism: Methylomonas sp. EFPC1 (Prokaryotes > Bacteria > other Gammaproteobacteria > Methylomonas)
Genes are placed on KEGG's reference pathway by orthology. The organism may not use every step.
Only part of this genome's gene assignments is listed here.

## Reactions
D-Ribulose 5-phosphate <=> D-Xylulose 5-phosphate (R01529, EC 5.1.3.1). Catalysed by ribulose-phosphate 3-epimerase: rpe (JWZ98_15340).

This pathway is Pentose and glucuronate interconversions - Methylomonas sp. EFPC1.
KEGG pathway meep00040
Class: Metabolism > Carbohydrate metabolism
